One subsystem of AGORA2 Lactobacillus reuteri SD2112 ATCC 55730, a genome-scale metabolic model of Lactobacillus reuteri SD2112 ATCC 55730, version 2.01: 5 reactions and 6 genes.
Reactions are grouped by the subsystem they have in other AGORA2 strains.

- 4-Amino-5-hydroxymethyl-2-methylpyrimidine + ATP => 4-Amino-2-methyl-5-phosphomethylpyrimidine + ADP + H+ in the cytoplasm. hydroxymethylpyrimidine kinase (ATP) (EC 2.7.1.49), encoded by 491077.3.peg.1374.
- 4-Amino-2-methyl-5-phosphomethylpyrimidine + ATP => 2-Methyl-4-amino-5-hydroxymethylpyrimidine diphosphate + ADP in the cytoplasm. phosphomethylpyrimidine kinase (EC 2.7.4.7), encoded by 491077.3.1374_18.peg.
- Adenylyl-[ThiS protein] + S-sulfanylcysteine-[IscS protein] + NADPH <=> AMP + HS-[IscS protein] + NADP+ + Thiocarboxy-[ThiS protein] in the cytoplasm. tRNA uracil 4-sulfurtransferase, encoded by 491077.3.1727_21.peg.
- ATP + L-cysteine + 1-deoxy-D-xylulose 5-phosphate + L-tyrosine => 4-Hydroxy-benzyl alcohol + 4-Methyl-5-(2-phosphoethyl)-thiazole + L-alanine + AMP + CO2 + H2O + H+ + Diphosphate in the cytoplasm. thiazole phosphate synthesis, encoded by 491077.3.peg.1728 or 491077.3.peg.800.
- ATP + Thiamin => AMP + H+ + Thiamine diphosphate in the cytoplasm. Thiamin Pyrophosphokinase (Ec 2.7.6.2), encoded by 491077.3.peg.1310.

Genes: 491077.3.peg.1374, 491077.3.1374_18.peg, 491077.3.1727_21.peg, 491077.3.peg.1728, 491077.3.peg.800, 491077.3.peg.1310

Subsystem: Thiamine metabolism